Tryptophan metabolism - Brucella melitensis ATCC 23457
KEGG pathway bmi00380
Organism: Brucella melitensis ATCC 23457 (Prokaryotes > Bacteria > Alphaproteobacteria > Brucella)
Derived from the reference map by orthology, which does not show that the pathway is active here.
Class: Metabolism > Amino acid metabolism

## Reactions
- 3-Hydroxyanthranilate => Cinnavalininate. 2 3-Hydroxyanthranilate + 4 Oxygen <=> Cinnavalininate + 2 Superoxide + 2 Hydrogen peroxide + 2 H+ (R02670, EC 1.11.1.6). Catalysed by catalase: BMEA_B0354.
- Indole-3-acetaldehyde => Indole-3-acetate. Indole-3-acetaldehyde + NAD+ + H2O <=> Indole-3-acetate + NADH + H+ (R02678, EC 1.2.1.3). Catalysed by aldehyde dehydrogenase (NAD+): BMEA_B0646, BMEA_B0999.
- (Indol-3-yl)acetamide => Indole-3-acetate. (Indol-3-yl)acetamide + H2O <=> Indole-3-acetate + Ammonia (R03096, EC 3.5.1.4). Catalysed by amidase: BMEA_B0101, BMEA_B1074.
- 2-Oxoadipate => Glutaryl-CoA. 2-Oxoadipate + CoA + NAD+ <=> Glutaryl-CoA + CO2 + NADH + H+ (R01933, EC 1.2.1.-). Catalysed by dihydrolipoyl dehydrogenase: lpdA (BMEA_A1171), lpdA (BMEA_A1975), lpdA (BMEA_B0500); 2-oxoglutarate dehydrogenase E2 component (dihydrolipoamide succinyltransferase): sucB (BMEA_A1979).
- Glutaryl-CoA => Crotonoyl-CoA. Glutaryl-CoA + Electron-transferring flavoprotein <=> Crotonoyl-CoA + Reduced electron-transferring flavoprotein + CO2 (R02488, EC 1.3.8.6). Catalysed by glutaryl-CoA dehydrogenase: BMEA_A1130.
- Crotonoyl-CoA => (S)-3-Hydroxybutanoyl-CoA. (S)-3-Hydroxybutanoyl-CoA <=> Crotonoyl-CoA + H2O (R03026, EC 4.2.1.17). Catalysed by enoyl-CoA hydratase: BMEA_A2245, BMEA_B0222, BMEA_B1089; 3-hydroxyacyl-CoA dehydrogenase / enoyl-CoA hydratase / 3-hydroxybutyryl-CoA epimerase: BMEA_B0772.
- (S)-3-Hydroxybutanoyl-CoA => Acetoacetyl-CoA. (S)-3-Hydroxybutanoyl-CoA + NAD+ <=> Acetoacetyl-CoA + NADH + H+ (R01975, EC 1.1.1.35). Catalysed by 3-hydroxyacyl-CoA dehydrogenase / enoyl-CoA hydratase / 3-hydroxybutyryl-CoA epimerase: BMEA_B0772.
- Acetoacetyl-CoA => Acetyl-CoA. 2 Acetyl-CoA <=> CoA + Acetoacetyl-CoA (R00238, EC 2.3.1.9). Catalysed by acetyl-CoA C-acetyltransferase: BMEA_A1822, BMEA_B0427, BMEA_B0773.
- 5-Hydroxyindoleacetaldehyde => 5-Hydroxyindoleacetate. 5-Hydroxyindoleacetaldehyde + NAD+ + H2O <=> 5-Hydroxyindoleacetate + H+ + NADH (R04903, EC 1.2.1.3). Catalysed by aldehyde dehydrogenase (NAD+): BMEA_B0646, BMEA_B0999.
